Tryptophan metabolism in Escherichia coli KO11
Subsystem of AGORA2 Escherichia coli KO11, a genome-scale metabolic model of Escherichia coli KO11, version 2.01. It holds 11 reactions and 12 genes.

- 2 Acetyl-CoA ⇌ Acetoacetyl-CoA + CoA in the cytosol. Acetyl Coenzyme A C-Acetyltransferase (EC 2.3.1.9), encoded by (KO11_RS04460 or KO11_RS11540) or (KO11_RS11540 or KO11_RS04460 or KO11_RS09005). Rhea 21039; KEGG R00238; MetaNetX MNXR95194.
- chorismate + L-glutamine → anthranilate + L-glutamate + H+ + Pyruvate in the cytosol. anthranilate synthase (EC 4.1.3.27), encoded by 595495.5.2614_1.peg or 595495.5.2615_2_5.peg. MetaNetX MNXR32743.
- anthranilate + 5-Phospho-alpha-D-ribose 1-diphosphate → Diphosphate + N-(5-Phospho-D-ribosyl)anthranilate in the cytosol. anthranilate phosphoribosyltransferase (EC 2.4.2.18), encoded by 595495.5.2615_2_5.peg. MetaNetX MNXR68365.
- N-(5-Phospho-D-ribosyl)anthranilate ⇌ 1-(2-Carboxyphenylamino)-1-deoxy-D-ribulose 5-phosphate in the cytosol. phosphoribosylanthranilate isomerase (EC 5.3.1.24), encoded by 595495.5.2616_9_6.peg. MetaNetX MNXR4422.
- 1-(2-Carboxyphenylamino)-1-deoxy-D-ribulose 5-phosphate + H+ → C-(3-Indolyl)-glycerol 3-phosphate + CO2 + H2O in the cytosol. indole-3-glycerol-phosphate synthase (EC 4.1.1.48), encoded by 595495.5.2616_9_6.peg. MetaNetX MNXR3091.
- C-(3-Indolyl)-glycerol 3-phosphate + L-serine → Glyceraldehyde 3-phosphate + H2O + L-tryptophan in the cytosol. tryptophan synthase (indoleglycerol phosphate) (EC 4.2.1.20), encoded by 595495.5.2617_11.peg or 595495.5.2618_10.peg. MetaNetX MNXR7565.
- C-(3-Indolyl)-glycerol 3-phosphate ⇌ Glyceraldehyde 3-phosphate + Indole in the cytosol. (1S,2R)-1-C-(indol-3-yl)glycerol 3-phosphate (EC 4.2.1.20), encoded by KO11_RS17305 and KO11_RS17300. MetaNetX MNXR9546.
- Indole + L-serine → H2O + L-tryptophan in the cytosol. tryptophan synthase (indole) (EC 4.2.1.122, 4.2.1.20), encoded by KO11_RS17300 and KO11_RS17305.
- O2 + L-tryptophan → CO2 + H2O + Indole-3-acetamide in the cytosol. Tryptophan 2-monooxygenase (EC 1.13.12.3), no gene assigned. MetaNetX MNXR7538.
- H2O + L-tryptophan → Indole + Ammonium + Pyruvate in the cytosol. Tryptophanase (L-tryptophan) irreversible, no gene assigned.
- chorismate + Ammonium → anthranilate + H2O + H+ + Pyruvate in the cytosol. anthranilate synthase 2 (EC 4.1.3.27), encoded by KO11_RS17290 and KO11_RS17285. MetaNetX MNXR81688.

Genes: KO11_RS04460, KO11_RS11540, KO11_RS09005, 595495.5.2615_2_5.peg, 595495.5.2614_1.peg, KO11_RS17290, KO11_RS17285, 595495.5.2616_9_6.peg, 595495.5.2617_11.peg, 595495.5.2618_10.peg, KO11_RS17300, KO11_RS17305